seed:De Novo Purine Biosynthesis/AIR to IMP in Escherichia coli K-12
Subsystem of Escherichia coli str. K-12 substr. MG1655 merged with RP_model_1_1 (brsynth/rptools), a genome-scale metabolic model of Escherichia coli K-12. It holds 4 reactions and 4 genes.
The model file names no subsystems; reactions are grouped by the subsystem or pathway that their identifiers have in BiGG, VMH, KEGG or MetaCyc, so a group may be only a fragment of its pathway.

1. R26F0C5C0, EC 2.1.2.3, 3.5.4.10
   IMP + H2O <-> 5-formamido-1-(5-phospho-D-ribosyl)imidazole-4-carboxamide(2-)  (cytoplasm)
   Genes: PUR9_ECOLI

2. R8C94D057, EC 2.1.2.-
   ATP + formate + N(1)-(5-phospho-D-ribosyl)glycinamide(1-) -> H(+) + N(2)-formyl-N(1)-(5-phospho-D-ribosyl)glycinamide(2-) + ADP + phosphate  (cytoplasm)
   Genes: PURT_ECOLI

3. RB87F9B6, EC 6.3.4.13
   H(+) + N(1)-(5-phospho-D-ribosyl)glycinamide(1-) + ADP + phosphate <-> glycine + ATP + 5-phospho-beta-D-ribosylaminium(1-)  (cytoplasm)
   Genes: PUR2_ECOLI

4. RC63EFB16, EC 2.4.2.14
   H2O + L-glutamine + 5-phospho-alpha-D-ribose 1-diphosphate -> diphosphate + L-glutamate + 5-phospho-beta-D-ribosylaminium(1-)  (cytoplasm)
   Genes: PUR1_ECOLI

Genes: PUR9_ECOLI, PURT_ECOLI, PUR2_ECOLI, PUR1_ECOLI